Starch and sucrose metabolism in Homo sapiens
Subsystem of blankName (saracardoso/Metabolic_Models), a genome-scale metabolic model of Homo sapiens. It holds 38 reactions and 31 genes.

- H2O + 2 NAD+ + UDP-glucose → 3 H+ + 2 NADH + UDP-glucuronate in the cytosol. MAR04122 (EC 1.1.1.22), encoded by UGDH. PMID 9737970, 9850599. KEGG R00286; MetaNetX MNXR105063.
- H2O + trehalose → 2 glucose in the extracellular. MAR04837 (EC 3.2.1.28), encoded by TREH or PGGHG. PMID 5125320, 8222277, 8773341, 9427547. KEGG R00010; MetaNetX MNXR95163. Closed in the default model.
- UDP-glucose → H+ + UDP + glycogen in the cytosol. MAR09727 (EC 2.4.1.11), encoded by GYS1 or GYS2 or PPP1R3C or PPP1R3B. Closed in the default model.
- H2O + maltodecaose → fructose + maltononaose in the cytosol. MAR08568 (EC 3.2.1.1), encoded by LYZL1 or AMY1B or AMY1C or AMY1A or AMY2B or AMY2A. MetaNetX MNXR103496. Closed in the default model.
- 2 H2O + maltononaose → 2 fructose + maltoheptaose in the cytosol. MAR08570 (EC 3.2.1.1), encoded by LYZL1 or AMY1B or AMY1C or AMY1A or AMY2B or AMY2A. MetaNetX MNXR158862. Closed in the default model.
- H2O + maltoheptaose → fructose + maltohexaose in the cytosol. MAR08572 (EC 3.2.1.1), encoded by LYZL1 or AMY1B or AMY1C or AMY1A or AMY2B or AMY2A. MetaNetX MNXR103495. Closed in the default model.
- H2O + maltohexaose → fructose + maltopentaose in the cytosol. MAR08574 (EC 3.2.1.1), encoded by LYZL1 or AMY1B or AMY1C or AMY1A or AMY2B or AMY2A. MetaNetX MNXR103491. Closed in the default model.
- H2O + maltopentaose → fructose + maltotetraose in the cytosol. MAR08576 (EC 3.2.1.1), encoded by LYZL1 or AMY1B or AMY1C or AMY1A or AMY2B or AMY2A. MetaNetX MNXR103488. Closed in the default model.
- H2O + maltotetraose → fructose + maltotriose in the cytosol. MAR08578 (EC 3.2.1.1), encoded by LYZL1 or AMY1B or AMY1C or AMY1A or AMY2B or AMY2A. MetaNetX MNXR103479.
- H2O + maltotriose → glucose + maltose in the cytosol. MAR08591 (EC 3.2.1.20), encoded by GANC or MGAM. MetaNetX MNXR101619.
- H2O + maltose → 2 fructose in the cytosol. MAR08582 (EC 3.2.1.1), encoded by LYZL1 or AMY1B or AMY1C or AMY1A or AMY2B or AMY2A. Closed in the default model.
- H2O + maltose → 2 glucose in the cytosol. MAR08587 (EC 3.2.1.20), encoded by GANC or MGAM. KEGG R00028; MetaNetX MNXR101350. Closed in the default model.
- H2O + maltotriose → fructose + maltose in the cytosol. MAR08580 (EC 3.2.1.1), encoded by LYZL1 or AMY1B or AMY1C or AMY1A or AMY2B or AMY2A. Closed in the default model.
- H2O + maltodecaose → glucose + maltononaose in the extracellular. MAR08569 (EC 3.2.1.1), encoded by LYZL1 or AMY1B or AMY1C or AMY1A or AMY2B or AMY2A. MetaNetX MNXR103497. Closed in the default model.
- 2 H2O + maltononaose → 2 glucose + maltoheptaose in the extracellular. MAR08571 (EC 3.2.1.1), encoded by LYZL1 or AMY1B or AMY1C or AMY1A or AMY2B or AMY2A. MetaNetX MNXR158863. Closed in the default model.
- H2O + maltoheptaose → glucose + maltohexaose in the extracellular. MAR08573 (EC 3.2.1.1), encoded by LYZL1 or AMY1B or AMY1C or AMY1A or AMY2B or AMY2A. MetaNetX MNXR145626. Closed in the default model.
- H2O + maltohexaose → glucose + maltopentaose in the extracellular. MAR08575 (EC 3.2.1.1), encoded by LYZL1 or AMY1B or AMY1C or AMY1A or AMY2B or AMY2A. MetaNetX MNXR101622. Closed in the default model.
- H2O + maltopentaose → glucose + maltotetraose in the extracellular. MAR08577 (EC 3.2.1.1), encoded by LYZL1 or AMY1B or AMY1C or AMY1A or AMY2B or AMY2A. MetaNetX MNXR101621. Closed in the default model.
- H2O + maltotetraose → glucose + maltotriose in the extracellular. MAR08579 (EC 3.2.1.1), encoded by LYZL1 or AMY1B or AMY1C or AMY1A or AMY2B or AMY2A. MetaNetX MNXR101620. Closed in the default model.
- H2O + maltotriose → glucose + maltose in the extracellular. MAR08581 (EC 3.2.1.1), encoded by LYZL1 or AMY1B or AMY1C or AMY1A or AMY2B or AMY2A. Closed in the default model.
- H2O + maltose → 2 glucose in the extracellular. MAR03989 (EC 3.2.1.20), encoded by CAPN3 or GAA or GANC or MGAM. PMID 1885588, 2141837, 3128290, 6362728, 7358666. KEGG R00028; MetaNetX MNXR101350.
- H2O + maltotriose → glucose + maltose in the lysosome. MAR08592 (EC 3.2.1.20), encoded by GAA. MetaNetX MNXR101619. Closed in the default model.
- H2O + maltose → 2 glucose in the lysosome. MAR08589 (EC 3.2.1.20), encoded by GAA. KEGG R00028; MetaNetX MNXR101350. Closed in the default model.
- 8 H2O + starch structure 1 → 8 glucose + starch structure 2 in the extracellular. MAR08583 (EC 3.2.1.3), encoded by MGAM. KEGG R01790; MetaNetX MNXR107171, MNXR95832. Closed in the default model.
- H2O + starch structure 2 → glucose + maltose in the extracellular. MAR08584 (EC 3.2.1.10), encoded by SI. MetaNetX MNXR102084. Closed in the default model.
- 8 H2O + glycogenin G4G7 → 8 glucose + Glycogen, Structure 4 (Glycogenin-1,6-{2[1,4-Glc], [1,4-Glc]}) in the extracellular. Alpha-Amylase, Extracellular (Glygn2 -> Glygn4) (EC 3.2.1.1), encoded by (SLC7A9 and SLC3A1) or SLC3A2 or AMY1B or AMY1C or AMY1A or AMY2B or AMY2A. MetaNetX MNXR95833. Closed in the default model.
- H2O + Glycogen, Structure 4 (Glycogenin-1,6-{2[1,4-Glc], [1,4-Glc]}) → glucose + Glycogen, Structure 5 (Glycogenin-2[1,4-Glc]) in the extracellular. Oligo-1, 6-Glucosidase (Glygn4 -> Glygn5), Extracellular (EC 3.2.1.10), encoded by SI. MetaNetX MNXR102083. Closed in the default model.
- H2O + trehalose → 2 glucose in the cytosol. Alpha, Alpha-Trehalase (EC 3.2.1.28), encoded by TREH or PGGHG. MetaNetX MNXR95163. Closed in the default model.
- H2O + UDP-glucose → 2 H+ + UMP + glucose-1-phosphate in the extracellular. UDPglucose Pyrophosphohydrolase (EC 3.6.1.45), encoded by ENPP3 or ENPP1. PMID 11579996, 11946484, 12429023, 12846830, 1315502, 2822037, 2848456, 3001038, 4403504, 7532398, 7860751, 8001561. MetaNetX MNXR105070.
- glycogenin + 8 UDP-glucose → glycogenin G8 + 8 H+ + 8 UDP in the cytosol. MAR05395 (EC 2.4.1.186), encoded by GYG2 or GYG1. PMID 12133002, 4475632, 5810070. KEGG R03681. Closed in the default model.
- glycogenin G8 + 3 UDP-glucose → glycogenin G11 + 3 H+ + 3 UDP in the cytosol. MAR05396 (EC 2.4.1.11), encoded by GYG2 or GYS1 or GYS2 or GYG1. PMID 12133002, 4475632, 5810070. MetaNetX MNXR100244. Closed in the default model.
- glycogenin G11 → glycogenin G4G7 in the cytosol. MAR05397 (EC 2.4.1.18), encoded by GBE1. PMID 12133002, 4475632, 5810070. MetaNetX MNXR100154. Closed in the default model.
- glycogenin G4G7 + 3 Pi → 3 glucose-1-phosphate + glycogenin G4G4 in the cytosol. MAR05398 (EC 2.4.1.1), encoded by PYGM or PYGL or PYGB. PMID 12133002, 4475632, 5810070. MetaNetX MNXR100265. Closed in the default model.
- 1,3-bisphospho-D-glycerate + glucose-1-phosphate → 3-phospho-D-glycerate + glucose-1,6-bisphosphate in the cytosol. MAR08585 (EC 2.7.1.106), encoded by PGM2L1. Rhea 16770, 16769; KEGG R01660; MetaNetX MNXR107111.
- glycogenin G4G4 → glycogenin G7G1 in the cytosol. MAR05399 (EC 2.4.1.25), encoded by AGL. PMID 12133002, 4475632, 5810070. MetaNetX MNXR105467. Closed in the default model.
- glycogenin G7G1 + H2O → glucose + glycogenin G7 in the cytosol. MAR05400 (EC 3.2.1.33), encoded by AGL. PMID 12133002, 4475632, 5810070. MetaNetX MNXR105468. Closed in the default model.
- glycogenin G7 + 7 Pi → 7 glucose-1-phosphate + glycogenin in the cytosol. MAR05401 (EC 2.4.1.1), encoded by PYGM or PYGL or PYGB. PMID 12133002, 4475632, 5810070. Closed in the default model.
- glycogenin G4G4 + H2O → glucose + glycogenin G7 in the cytosol. Glycogen Debranching Enzyme (EC 3.2.1.33), encoded by AGL. PMID 1374391. MetaNetX MNXR100242. Closed in the default model.

Genes: CAPN3, GAA, GANC, MGAM, UGDH, TREH, PGGHG, GYG2, GYG1, GYS1, GYS2, PPP1R3C, PPP1R3B, GBE1, PYGM, PYGL, PYGB, AGL, LYZL1, AMY1B, AMY1C, AMY1A, AMY2B, AMY2A, SI, PGM2L1, SLC7A9, SLC3A1, SLC3A2, ENPP3, ENPP1